Lactobacillus crispatus strain UMNLC24 (Tjmoutinho/Lactobacillus), a genome-scale metabolic model of Lactobacillus crispatus: subsystems with one or two reactions
The model file names no subsystems; reactions are grouped by the subsystem or pathway that their identifiers have in BiGG, VMH, KEGG or MetaCyc, so a group may be only a fragment of its pathway.

1. trans-2-Methyl-5-isopropylhexa-2,5-dienal dehydrogenase, EC 1.2.1.-
   H2O + NAD + trans-2-Methyl-5-isopropylhexa-2,5-dienal ⇌ NADH + 2 H+ + trans-2-Methyl-5-isopropylhexa-2,5-dienoic acid  (cytosol)
   Genes: 47770__SBML_DOTWSBML_DOT__peg_._1487
2. cis-2-Methyl-5-isopropylhexa-2,5-dienal dehydrogenase, EC 1.2.1.-
   H2O + NAD + cis-2-Methyl-5-isopropylhexa-2,5-dienal ⇌ NADH + 2 H+ + cis-2-Methyl-5-isopropylhexa-2,5-dienoic acid  (cytosol)
   Genes: 47770__SBML_DOTWSBML_DOT__peg_._1487
Subsystem: Limonene and pinene degradation

1. S-ribosylhomocysteine lyase, EC 4.4.1.21
   S-Ribosylhomocysteine → Homocysteine + 4-5-dihydroxy-2-3-pentanedione  (cytosol)
   Genes: 47770__SBML_DOTWSBML_DOT__peg_._1814
Subsystem: S-adenosyl-L-methionine cycle I

1. ATP:D-fructose-6-phosphate 1-phosphotransferase, EC 2.7.1.11
   ATP + D-fructose-6-phosphate ⇌ ADP + H+ + D-fructose-1,6-bisphosphate  (cytosol)
   Genes: 47770__SBML_DOTWSBML_DOT__peg_._1721 or (47770__SBML_DOTWSBML_DOT__peg_._368 or 47770__SBML_DOTWSBML_DOT__peg_._369)
2. D-fructose-1,6-bisphosphate D-glyceraldehyde-3-phosphate-lyase (glycerone-phosphate-forming), EC 4.1.2.13
   D-fructose-1,6-bisphosphate ⇌ Glycerone-phosphate + Glyceraldehyde3-phosphate  (cytosol)
   Genes: 47770__SBML_DOTWSBML_DOT__peg_._430
Subsystem: Methane metabolism

1. diphosphate phosphohydrolase, EC 3.6.1.1
   H2O + PPi → 2 Phosphate + H+  (cytosol)
   Genes: 47770__SBML_DOTWSBML_DOT__peg_._190
Subsystem: (aminomethyl)phosphonate degradation

1. N-Acetyl-beta-alanine amidohydrolase, EC 3.5.1.21
   H2O + N-Acetyl-beta-alanine ⇌ Acetate + beta-Alanine  (cytosol)
   Genes: 47770__SBML_DOTWSBML_DOT__peg_._269
Subsystem: beta-Alanine metabolism

1. CTP:ethanolamine-phosphate cytidylyltransferase, EC 2.7.7.14
   CTP + Ciliatine ⇌ PPi + H+ + CMPciliatine  (cytosol)
   Genes: 47770__SBML_DOTWSBML_DOT__peg_._1570
Subsystem: Phosphonate and phosphinate metabolism

1. ATP:acetate phosphotransferase, EC 2.7.2.1, 2.7.2.15
   ATP + Acetate ⇌ ADP + Acetylphosphate  (cytosol)
   Genes: 47770__SBML_DOTWSBML_DOT__peg_._1545 or 47770__SBML_DOTWSBML_DOT__peg_._2080 or 47770__SBML_DOTWSBML_DOT__peg_._821
2. acetyl-CoA:phosphate acetyltransferase, EC 2.3.1.8
   Phosphate + Acetyl-CoA ⇌ CoA + Acetylphosphate  (cytosol)
   Genes: 47770__SBML_DOTWSBML_DOT__peg_._854
Subsystem: Taurine and hypotaurine metabolism

1. N-(D-1-carboxyethyl)-beta-alanine:NAD+ oxidoreductase (beta-alanine-forming), EC 1.5.1.26
   H2O + NAD + beta-Alanopine ⇌ NADH + Pyruvate + H+ + beta-Alanine  (cytosol)
   Genes: 47770__SBML_DOTWSBML_DOT__peg_._1282
Subsystem: pyruvate fermentation to opines

1. acetaldehyde:NAD+ oxidoreductase (CoA-acetylating), EC 1.2.1.10
   NAD + CoA + Acetaldehyde ⇌ NADH + Acetyl-CoA + H+  (cytosol)
   Genes: 47770__SBML_DOTWSBML_DOT__peg_._1751
2. L-phenylalanine carboxy-lyase (phenylethylamine-forming), EC 4.1.1.28, 4.1.1.53
   L-Phenylalanine + H+ → CO2 + Phenethylamine  (cytosol)
   Genes: 47770__SBML_DOTWSBML_DOT__peg_._359
Subsystem: Phenylalanine metabolism

1. Acetyl-CoA:acetyl-CoA C-acetyltransferase, EC 2.3.1.9
   2 Acetyl-CoA ⇌ CoA + Acetoacetyl-CoA  (cytosol)
   Genes: 47770__SBML_DOTWSBML_DOT__peg_._940 or 47770__SBML_DOTWSBML_DOT__peg_._940
2. primary_alcohol:NAD+ oxidoreductase, EC 1.1.1.1, 1.1.1.71
   NAD + 1-Alcohol ⇌ NADH + H+ + RCHO  (cytosol)
   Genes: 47770__SBML_DOTWSBML_DOT__peg_._1751
Subsystem: Fatty Acid Degradation

1. L-Citrulline N5-carbamoyldihydrolase, EC 3.5.1.20
   H2O + 2 H+ + Citrulline ⇌ CO2 + NH3 + Ornithine  (cytosol)
   Genes: 47770__SBML_DOTWSBML_DOT__peg_._1462
Subsystem: L-proline biosynthesis II (from arginine)

1. UDP-N-acetyl-D-mannosamine:N-acetyl-beta-D-glucosaminyldiphosphoundecaprenol beta-1,4-N-acetylmannosaminyltransferase, EC 2.4.1.187
   UDP-N-acetyl-D-mannosamine + Undecaprenyl diphospho N-acetyl-glucosamine ⇌ UDP + N-Acetyl-beta-D-mannosaminyl-1,4-N-acetyl-D- glucosaminyldiphosphoundecaprenol  (cytosol)
   Genes: 47770__SBML_DOTWSBML_DOT__peg_._723
Subsystem: poly(ribitol phosphate) wall teichoic acid biosynthesis I (B. subtilis)

1. rxn07312, EC 2.1.1.41
   S-Adenosyl-L-methionine + Cycloartenol ⇌ S-Adenosyl-homocysteine + H+ + 24-Methylenecycloartanol  (cytosol)
   Genes: 47770__SBML_DOTWSBML_DOT__peg_._1281
2. S-Adenosyl-L-methionine:zymosterol C-methyltransferase, EC 2.1.1.41
   S-Adenosyl-L-methionine + Zymosterol ⇌ S-Adenosyl-homocysteine + H+ + Fecosterol  (cytosol)
   Genes: 47770__SBML_DOTWSBML_DOT__peg_._1281
Subsystem: Steroid biosynthesis

1. sucrose:sucrose 1'-beta-D-fructosyltransferase, EC 2.4.1.99
   2 Sucrose ⇌ D-Glucose + 1F-beta-D-Fructosylsucrose  (cytosol)
   Genes: 47770__SBML_DOTWSBML_DOT__peg_._721
Subsystem: fructan biosynthesis

1. glycerol transport in/out via diffusion reversible
   Glycerol [cytosol] ⇌ Glycerol [extracellular]
   Genes: 47770__SBML_DOTWSBML_DOT__peg_._452 or 47770__SBML_DOTWSBML_DOT__peg_._88
Subsystem: glycerol degradation I

1. ATP:3'-dephospho-CoA 5-triphosphoribosyltransferase, EC 2.4.2.52, 2.7.8.25
   ATP + Dephospho-CoA ⇌ Adenine + 2'-(5''-triphosphoribosyl)-3'-dephospho-CoA  (cytosol)
   Genes: 47770__SBML_DOTWSBML_DOT__peg_._804
Subsystem: citrate lyase activation

1. rxn03762, EC 2.5.1.66
   L-Arginine + Glyceraldehyde3-phosphate ⇌ Phosphate + H+ + L-N2-(2-Carboxyethyl)arginine  (cytosol)
   Genes: 47770__SBML_DOTWSBML_DOT__peg_._1406
Subsystem: Clavulanic acid biosynthesis

1. Sedoheptulose 1,7-bisphosphate D-glyceraldehyde-3-phosphate-lyase, EC 4.1.2.-, 4.1.2.13
   Sedoheptulose 1,7-bisphosphate ⇌ Glycerone-phosphate + D-Erythrose4-phosphate  (cytosol)
   Genes: 47770__SBML_DOTWSBML_DOT__peg_._430
2. D-fructose-6-phosphate D-erythrose-4-phosphate-lyase (adding phosphate; acetyl-phosphate-forming), EC 4.1.2.22
   Phosphate + D-fructose-6-phosphate → H2O + Acetylphosphate + D-Erythrose4-phosphate  (cytosol)
   Genes: 47770__SBML_DOTWSBML_DOT__peg_._1374
Subsystem: Carbon fixation in photosynthetic organisms

1. acetyl-CoA:acetoacetyl-CoA C-acetyltransferase (thioester-hydrolysing, carboxymethyl-forming), EC 2.3.3.10, 4.1.3.5
   H2O + Acetyl-CoA + Acetoacetyl-CoA → CoA + H+ + HMG-CoA  (cytosol)
   Genes: 47770__SBML_DOTWSBML_DOT__peg_._938
Subsystem: Synthesis and degradation of ketone bodies

1. rxn07261, EC 2.7.8.1
   CMP + 2 H+ + Plasmenylethanolamine ⇌ CDPethanolamine + 1-Alkenyl-2-acylglycerol  (cytosol)
   Genes: 47770__SBML_DOTWSBML_DOT__peg_._1030
2. CDPethanolamine:1-alkyl-2-acylglycerol ethanolaminephosphotransferase, EC 2.7.8.1
   CDPethanolamine + 1-Alkyl-2-acylglycerol ⇌ CMP + 2 H+ + 1-Alkyl-2-acylglycerophosphoethanolamine  (cytosol)
   Genes: 47770__SBML_DOTWSBML_DOT__peg_._1030
Subsystem: Ether lipid metabolism

1. UDP galactose:undecaprenyl-phosphate galactose phosphotransferase, EC 2.7.8.6
   UDP-galactose + Undecaprenylphosphate ⇌ UMP + alpha-D-Galactosyl-diphosphoundecaprenol  (cytosol)
   Genes: 47770__SBML_DOTWSBML_DOT__peg_._1778
Subsystem: succinoglycan biosynthesis

1. rxn03921, EC 1.2.1.-
   H2O + NAD + 1-Hydroxy-2-naphthaldehyde ⇌ NADH + 2 H+ + 1-Hydroxy-2-naphthoate  (cytosol)
   Genes: 47770__SBML_DOTWSBML_DOT__peg_._1487
2. 2-formylbenzoate:NAD+ oxidoreductase, EC 1.2.1.78
   H2O + NAD + o-Formylbenzoic acid ⇌ NADH + 2 H+ + Phthalate  (cytosol)
   Genes: 47770__SBML_DOTWSBML_DOT__peg_._1487
Subsystem: Polycyclic aromatic hydrocarbon degradation

1. 6-Amino-2-oxohexanoate cyclation
   2-Oxo-6-aminocaproate → H2O + H+ + delta1-Piperideine-2-carboxylate  (cytosol)
Subsystem: Lysine degradation

1. S-Adenosyl-L-methionine:5,7,4'-trihydroxyflavone 4'-O-methyltransferase, EC 2.1.1.75
   S-Adenosyl-L-methionine + Apigenin ⇌ S-Adenosyl-homocysteine + H+ + Acacetin  (cytosol)
   Genes: 47770__SBML_DOTWSBML_DOT__peg_._1127
Subsystem: Flavone and flavonol biosynthesis

1. (R)-Acetoin racemase, EC 5.1.2.4
   ACTN ⇌ (S)-Acetoin  (cytosol)
   Genes: 47770__SBML_DOTWSBML_DOT__peg_._530
Subsystem: Butanoate metabolism

1. Farnesyl diphosphate:Isopentenyl diphosphate farnesyl cistransferase, EC 2.5.1.-
   Isopentenyldiphosphate + Farnesyldiphosphate → PPi + H+ + trans,trans,cis-Geranylgeranyl diphosphate  (cytosol)
   Genes: 47770__SBML_DOTWSBML_DOT__peg_._1120
Subsystem: rubber biosynthesis

1. nitrite:NADP+ oxidoreductase, EC 1.7.1.2, 1.7.1.3
   H2O + NADP + Nitrite ⇌ NADPH + H+ + Nitrate  (cytosol)
   Genes: 47770__SBML_DOTWSBML_DOT__peg_._1662
Subsystem: Nitrogen metabolism

1. dimethylallyl-diphosphate:leachianone-G 2''-dimethylallyltransferase, EC 2.5.1.71
   DMAPP + Leachianone G ⇌ PPi + H+ + Sophoraflavanone G  (cytosol)
   Genes: 47770__SBML_DOTWSBML_DOT__peg_._101
Subsystem: sophoraflavanone G biosynthesis

1. Phosphoenolpyruvate:glycerone phosphotransferase, EC 2.7.1.121
   Phosphoenolpyruvate + Glycerone ⇌ Pyruvate + Glycerone-phosphate  (cytosol)
   Genes: 47770__SBML_DOTWSBML_DOT__peg_._89 or 47770__SBML_DOTWSBML_DOT__peg_._89 or 47770__SBML_DOTWSBML_DOT__peg_._90 or 47770__SBML_DOTWSBML_DOT__peg_._91
Subsystem: glycerol degradation V

1. rxn11040, EC 1.1.1.343, 1.1.1.44
   NAD + 6-Phospho-D-gluconate ⇌ NADH + CO2 + D-Ribulose5-phosphate  (cytosol)
   Genes: 47770__SBML_DOTWSBML_DOT__peg_._399
Subsystem: heterolactic fermentation

1. F(1)-ATPase, EC 3.6.3.14, 7.1.2.2
   ADP [cytosol] + Phosphate [cytosol] + 4 H+ [extracellular] ⇌ H2O [cytosol] + ATP [cytosol] + 3 H+ [cytosol]
   Genes: 47770__SBML_DOTWSBML_DOT__peg_._796 and 47770__SBML_DOTWSBML_DOT__peg_._797 and 47770__SBML_DOTWSBML_DOT__peg_._798 and 47770__SBML_DOTWSBML_DOT__peg_._799 and 47770__SBML_DOTWSBML_DOT__peg_._800
Subsystem: ATP biosynthesis

1. alanine racemase, EC 5.1.1.1
   L-Alanine ⇌ D-Alanine  (cytosol)
   Genes: 47770__SBML_DOTWSBML_DOT__peg_._1184 or 47770__SBML_DOTWSBML_DOT__peg_._1838
2. D-AlanineD-Alanine ligase (ADP-forming), EC 6.3.2.4
   ATP + 2 D-Alanine → ADP + Phosphate + H+ + Ala-Ala  (cytosol)
Subsystem: D-Alanine metabolism

1. (S)-malate hydro-lyase (fumarate-forming), EC 4.2.1.2
   L-Malate ⇌ H2O + Fumarate  (cytosol)
   Genes: 47770__SBML_DOTWSBML_DOT__peg_._1288
Subsystem: Citrate cycle (TCA cycle)

1. CTP:3-deoxy-D-manno-octulosonate cytidylyltransferase, EC 2.7.7.38
   CTP + KDO → PPi + H+ + CMP-KDO  (cytosol)
   Genes: 47770__SBML_DOTWSBML_DOT__peg_._1119
Subsystem: Lipopolysaccharide biosynthesis

1. D-lactate dehydrogenase, EC 1.1.-.-, 1.1.2.4, 1.1.5.-
   D-Lactate + Ubiquinone-8 → Pyruvate + Ubiquinol-8  (cytosol)
   Genes: 47770__SBML_DOTWSBML_DOT__peg_._2106
Subsystem: superpathway of methylglyoxal degradation

1. dihydronicotinamide adenine dinucleotide-coenzyme Q reductase, EC 1.6.5.2, 1.6.5.3, 1.6.5.9
   NADH + H+ + Ubiquinone-8 → NAD + Ubiquinol-8  (cytosol)
   Genes: 47770__SBML_DOTWSBML_DOT__peg_._418
Subsystem: aerobic respiration I (cytochrome c)

1. 2'-hydroxybiphenyl-2-sulfinate sulfohydrolase, EC 3.13.1.3
   H2O + 2'-Hydroxybiphenyl-2-sulfinate ⇌ Sulfite + 2-Biphenylol  (cytosol)
   Genes: 47770__SBML_DOTWSBML_DOT__peg_._2078
Subsystem: dibenzothiophene desulfurization

1. 3-Ketolactose galactohydrolase, EC 3.2.1.23
   H2O + 3-Ketolactose ⇌ beta-D-Glucose + 3-Keto-beta-D-galactose  (cytosol)
   Genes: 47770__SBML_DOTWSBML_DOT__peg_._1517
Subsystem: lactose degradation II

1. violaxanthin-neoxanthin isomerase (epoxide-opening), EC 5.3.99.9
   Violaxanthin ⇌ Neoxanthin  (cytosol)
   Genes: 47770__SBML_DOTWSBML_DOT__peg_._6 or 47770__SBML_DOTWSBML_DOT__peg_._600
2. violaxanthin-neoxanthin isomerase (epoxide-opening), EC 5.3.99.9
   9'-cis-Neoxanthin ⇌ 9-cis-Violaxanthin  (cytosol)
   Genes: 47770__SBML_DOTWSBML_DOT__peg_._6 or 47770__SBML_DOTWSBML_DOT__peg_._600
Subsystem: Carotenoid biosynthesis

1. (Z)-phenylacetaldehyde-oxime hydro-lyase, EC 4.99.1.7
   (Z)-Phenylacetaldehyde oxime ⇌ H2O + Benzyl cyanide  (cytosol)
   Genes: 47770__SBML_DOTWSBML_DOT__peg_._1184
Subsystem: Cyanoamino acid metabolism

1. Trichloroethanol:NAD+ oxidoreductase, EC 1.1.1.1
   NADH + H+ + Chloral hydrate ⇌ H2O + NAD + Trichloroethanol  (cytosol)
   Genes: 47770__SBML_DOTWSBML_DOT__peg_._1751
Subsystem: Metabolism of xenobiotics by cytochrome P450

1. ATP:glycerol 3-phosphotransferase, EC 2.7.1.30
   ATP + Glycerol ⇌ ADP + H+ + Glycerol-3-phosphate  (cytosol)
   Genes: 47770__SBML_DOTWSBML_DOT__peg_._2083
2. Glycerol:NAD+ oxidoreductase, EC 1.1.1.-, 1.1.1.1, 1.1.1.21
   NAD + Glycerol ⇌ NADH + H+ + D-Glyceraldehyde  (cytosol)
   Genes: 47770__SBML_DOTWSBML_DOT__peg_._1751
Subsystem: Glycerolipid metabolism

1. CMP-N-acetylneuraminate:alpha-N-acetylneuraminyl-2,3-beta-D-galactoside alpha-2,8-N-acetylneuraminyltransferase, EC 2.4.99.8
   CMP-N-acetylneuraminate + GM3 ⇌ CMP + H+ + GD3  (cytosol)
   Genes: 47770__SBML_DOTWSBML_DOT__peg_._542
2. D-Galactosyl-N-acetyl-D-galactosaminyl-(N-acetylneuraminyl)-D- galactosyl-D-glucosylceramide galactohydrolase, EC 3.2.1.23
   H2O + GM1 ⇌ Galactose + GM2  (cytosol)
   Genes: 47770__SBML_DOTWSBML_DOT__peg_._1517
Subsystem: Glycosphingolipid biosynthesis - ganglio series

1. 4-Carboxymuconolactone carboxy-lyase, EC 4.1.1.44
   H+ + 4-Carboxymuconolactone → CO2 + 3-oxoadipate-enol-lactone  (cytosol)
   Genes: 47770__SBML_DOTWSBML_DOT__peg_._771
2. 4-hydroxybenzoate,NADPH:oxygen oxidoreductase (1-hydroxylating, decarboxylating), EC 1.14.13.64
   H2O + NADP + CO2 + Quinol → NADPH + O2 + 2 H+ + 4-Hydroxybenzoate  (cytosol)
Subsystem: Benzoate degradation

1. S-methylmethionine homocysteine transmethylase, EC 2.1.1.10
   Homocysteine + S-Methyl-L-methionine ⇌ 2 L-Methionine + H+  (cytosol)
   Genes: 47770__SBML_DOTWSBML_DOT__peg_._1654
Subsystem: L-methionine salvage from L-homocysteine

1. rxn02604, EC 3.2.1.119
   Mandelonitrile + Vicianose ⇌ H2O + (R)-Vicianin  (cytosol)
   Genes: 47770__SBML_DOTWSBML_DOT__peg_._1208
Subsystem: vicianin bioactivation

1. rxn04658, EC 1.2.1.-
   NADPH + H+ + N2-Acetyl-L-aminoadipyl-delta-phosphate → NADP + Phosphate + N2-Acetyl-L-aminoadipate semialdehyde  (cytosol)
   Genes: 47770__SBML_DOTWSBML_DOT__peg_._1487
Subsystem: L-lysine biosynthesis V

1. 5'-deoxy-5-fluorocytidine aminohydrolase, EC 3.5.4.5
   H2O + H+ + 5'-Deoxy-5-fluorocytidine ⇌ NH3 + Doxifluridine  (cytosol)
   Genes: 47770__SBML_DOTWSBML_DOT__peg_._545
Subsystem: Drug metabolism - other enzymes

1. methyloxaloacetate carboxy-lyase (2-oxobutanoate-forming), EC 4.1.1.3
   CO2 + 2-Oxobutyrate ⇌ H+ + Methyloxaloacetate  (cytosol)
   Genes: 47770__SBML_DOTWSBML_DOT__peg_._221
Subsystem: C5-Branched dibasic acid metabolism

1. ATP:Sedoheptulose 7-phosphate 1-phosphotransferase, EC 2.7.1.11
   ATP + Sedoheptulose7-phosphate ⇌ ADP + H+ + Sedoheptulose 1,7-bisphosphate  (cytosol)
   Genes: 47770__SBML_DOTWSBML_DOT__peg_._1721 or (47770__SBML_DOTWSBML_DOT__peg_._368 or 47770__SBML_DOTWSBML_DOT__peg_._369)
Subsystem: sedoheptulose bisphosphate bypass

1. D-glucose-6-phosphate:NADP+ 1-oxidoreductase, EC 1.1.1.363, 1.1.1.49
   NADP + D-glucose-6-phosphate ⇌ NADPH + H+ + 6-phospho-D-glucono-1-5-lactone  (cytosol)
   Genes: 47770__SBML_DOTWSBML_DOT__peg_._667
Subsystem: pentose phosphate pathway (oxidative branch) I

1. 7,8-dihydropteroate:L-glutamate ligase (ADP-forming), EC 6.3.2.12, 6.3.2.17
   ATP + L-Glutamate + Dihydropteroate → ADP + Phosphate + H+ + Dihydrofolate  (cytosol)
   Genes: 47770__SBML_DOTWSBML_DOT__peg_._1042 and 47770__SBML_DOTWSBML_DOT__peg_._1042
2. Tetrahydrofolate:L-glutamate gamma-ligase (ADP-forming), EC 6.3.2.17
   ATP + L-Glutamate + Tetrahydrofolate → ADP + Phosphate + H+ + THF-L-glutamate  (cytosol)
   Genes: 47770__SBML_DOTWSBML_DOT__peg_._1042 and 47770__SBML_DOTWSBML_DOT__peg_._1042
Subsystem: Folate biosynthesis

1. D-Arabinonate hydro-lyase, EC 4.2.1.5
   D-Arabinonate ⇌ H2O + 2-Dehydro-3-deoxy-D-xylonate  (cytosol)
   Genes: 47770__SBML_DOTWSBML_DOT__peg_._1961 or 47770__SBML_DOTWSBML_DOT__peg_._697 or 47770__SBML_DOTWSBML_DOT__peg_._910
Subsystem: superpathway of pentose and pentitol degradation

1. (S)-3-methyl-2-oxopentanoate:NAD+ 2-oxidoreductase (CoA-methylbutanoylating), EC 1.2.1.-, 1.2.1.25
   NAD + CoA + 3MOP → NADH + CO2 + 2-Methylbutyryl-CoA  (cytosol)
Subsystem: L-isoleucine degradation I

1. FabH, EC 2.3.1.180
   CoA + CO2 + Acetoacetyl-ACP → Acetyl-CoA + Malonyl-acyl-carrierprotein-  (cytosol)
2. fatty-acyl-ACP hydrolase, EC 3.1.2.14
   ocdca + ACP → H2O + Octadecanoyl-ACP  (cytosol)
Subsystem: Fatty acid biosynthesis

1. 4-methyl-2-oxopentanoate:NAD+ oxidoreductase (CoA-mehtylpropanoylating), EC 1.2.1.25
   NAD + CoA + 4MOP → NADH + CO2 + Isovaleryl-CoA  (cytosol)
Subsystem: L-leucine degradation I

1. 1,4-dihydroxy-2-naphthoate octaprenyltransferase, EC 2.5.1.74
   1-4-Dihydroxy-2-naphthoate + Farnesylfarnesylgeraniol → CO2 + PPi + 2-Demethylmenaquinol 8  (cytosol)
2. S-adenosylmethione:2-demthylmenaquinole methyltransferase (menaquinone 8), EC 2.1.1.163
   S-Adenosyl-L-methionine + 2-Demethylmenaquinol 8 → S-Adenosyl-homocysteine + H+ + Menaquinol 8  (cytosol)
Subsystem: superpathway of chorismate metabolism

1. UDP-N-acetyl-D-glucosamine:undecaprenyl-phosphate N-acetyl-D-glucosamine phosphotransferase, EC 2.7.8.33
   UDP-N-acetylglucosamine + Undecaprenylphosphate → UMP + Undecaprenyl diphospho N-acetyl-glucosamine  (cytosol)
Subsystem: enterobacterial common antigen biosynthesis

1. L-Isoleucine:NAD+ oxidoreductase(deaminating), EC 1.4.1.9
   H2O + NAD + L-Isoleucine → NADH + NH3 + H+ + 3MOP  (cytosol)
Subsystem: Valine, leucine and isoleucine biosynthesis